blankName (saracardoso/Metabolic_Models): Xenobiotics metabolism
Organism: Homo sapiens
122 reactions and 98 genes.

1. MAR06992, EC 1.14.14.1
   benzo[a]pyrene + H+ + NADPH + O2 → benzo[a]pyrene-9,10-oxide + H2O + NADP+  (cytosol)
   Genes: CYP3A43 or CYP3A5 or CYP2C18 or CYP1B1 or CYP2C9 or CYP2C8 or CYP1A1 or CYP3A4 or CYP3A7 or CYP2C19 or CYP3A7-CYP3A51P
   KEGG R07079; MetaNetX MNXR110787

2. MAR06997
   benzo[a]pyrene-9,10-oxide → 9-hydroxybenzo[a]pyrene  (cytosol)
   KEGG R07086; MetaNetX MNXR110794

3. MAR07000, EC 1.14.14.1
   9-hydroxybenzo[a]pyrene + H+ + NADPH + O2 → 9-hydroxybenzo[a]pyrene-4,5-oxide + H2O + NADP+  (cytosol)
   Genes: CYP3A43 or CYP3A5 or CYP2C18 or CYP1B1 or CYP2C9 or CYP2C8 or CYP1A1 or CYP3A4 or CYP3A7 or CYP2C19 or CYP3A7-CYP3A51P
   KEGG R07087; MetaNetX MNXR110795

4. MAR06993, EC 1.14.14.1
   benzo[a]pyrene + H+ + NADPH + O2 → benzo[a]pyrene-7,8-oxide + H2O + NADP+  (cytosol)
   Genes: CYP3A43 or CYP3A5 or CYP2C18 or CYP1B1 or CYP2C9 or CYP2C8 or CYP1A1 or CYP3A4 or CYP3A7 or CYP2C19 or CYP3A7-CYP3A51P
   KEGG R07080; MetaNetX MNXR110788

5. MAR06996, EC 3.3.2.9
   benzo[a]pyrene-7,8-oxide + H2O ⇌ benzo[a]pyrene-7,8-diol  (cytosol)
   Genes: EPHX1
   KEGG R07082; MetaNetX MNXR110790

6. MAR06998, EC 2.5.1.18
   benzo[a]pyrene-7,8-diol + GSH + H+ → 7,8-dihydro-7-hydroxy-8-S-glutathionyl-benzo[a]pyrene + H2O  (cytosol)
   Genes: MGST1 or GSTO2 or GSTP1 or MGST2 or GSTT2 or GSTM1 or GSTM5 or GSTM3 or MGST3 or GSTO1 or GSTM4 or GSTA4 or GSTA3 or GSTA5 or GSTK1 or GSTM2 or GSTA1 or GSTA2
   KEGG R07084; MetaNetX MNXR110792

7. MAR06999, EC 1.14.14.1
   benzo[a]pyrene-7,8-diol + H+ + NADPH + O2 → benzo[a]pyrene-7,8-dihydrodiol-9,10-oxide + H2O + NADP+  (cytosol)
   Genes: CYP3A43 or CYP3A5 or CYP2C18 or CYP1B1 or CYP2C9 or CYP2C8 or CYP1A1 or CYP3A4 or CYP3A7 or CYP2C19 or CYP3A7-CYP3A51P
   KEGG R07085; MetaNetX MNXR110793

8. MAR06994, EC 1.14.14.1
   benzo[a]pyrene + H+ + NADPH + O2 → benzo[a]pyrene-4,5-oxide + H2O + NADP+  (cytosol)
   Genes: CYP3A43 or CYP3A5 or CYP2C18 or CYP1B1 or CYP2C9 or CYP2C8 or CYP1A1 or CYP3A4 or CYP3A7 or CYP2C19 or CYP3A7-CYP3A51P
   KEGG R07081; MetaNetX MNXR110789

9. MAR06995, EC 2.5.1.18
   4,5-dihydro-4-hydroxy-5-S-glutathionyl-benzo[a]pyrene ⇌ benzo[a]pyrene-4,5-oxide + GSH + H+  (cytosol)
   Genes: MGST1 or GSTO2 or GSTP1 or MGST2 or GSTT2 or GSTM1 or GSTM5 or GSTM3 or MGST3 or GSTO1 or GSTM4 or GSTA4 or GSTA3 or GSTA5 or GSTK1 or GSTM2 or GSTA1 or GSTA2
   KEGG R07083; MetaNetX MNXR110791

10. MAR07003, EC 2.5.1.18
   (1R,2S)-naphthalene 1,2-oxide + GSH → (1R)-hydroxy-(2R)-glutathionyl-1,2-dihydronaphthalene + H+  (cytosol)
   Genes: MGST1 or GSTO2 or GSTP1 or MGST2 or GSTT2 or GSTM1 or GSTM5 or GSTM3 or MGST3 or GSTO1 or GSTM4 or GSTA4 or GSTA3 or GSTA5 or GSTK1 or GSTM2 or GSTA1 or GSTA2
   KEGG R07002; MetaNetX MNXR110715

11. MAR07013, EC 2.5.1.18
   (1S,2R)-naphthalene 1,2-oxide + GSH → (1S)-hydroxy-(2S)-glutathionyl-1,2-dihydronaphthalene + H+  (cytosol)
   Genes: MGST1 or GSTO2 or GSTP1 or MGST2 or GSTT2 or GSTM1 or GSTM5 or GSTM3 or MGST3 or GSTO1 or GSTM4 or GSTA4 or GSTA3 or GSTA5 or GSTK1 or GSTM2 or GSTA1 or GSTA2
   KEGG R07004; MetaNetX MNXR110717

12. MAR07022, EC 2.5.1.18
   aflatoxin B1-exo-8,9-epoxide + GSH + H+ → aflatoxin B1-exo-8,9-epoxide-GSH  (cytosol)
   Genes: MGST1 or GSTO2 or GSTP1 or MGST2 or GSTT2 or GSTM1 or GSTM5 or GSTM3 or MGST3 or GSTO1 or GSTM4 or GSTA4 or GSTA3 or GSTA5 or GSTK1 or GSTM2 or GSTA1 or GSTA2
   KEGG R09409; MetaNetX MNXR112833

13. MAR07029, EC 2.5.1.18
   GSH + trichloroethene → hydrochloride + S-(1,2-dichlorovinyl)glutathione  (cytosol)
   Genes: MGST1 or GSTO2 or GSTP1 or MGST2 or GSTT2 or GSTM1 or GSTM5 or GSTM3 or MGST3 or GSTO1 or GSTM4 or GSTA4 or GSTA3 or GSTA5 or GSTK1 or GSTM2 or GSTA1 or GSTA2
   KEGG R07100; MetaNetX MNXR110808

14. MAR07041, EC 2.5.1.18
   bromobenzene-3,4-oxide + GSH + H+ → 3,4-dihydro-3-hydroxy-4-S-glutathionyl bromobenzene  (cytosol)
   Genes: MGST1 or GSTO2 or GSTP1 or MGST2 or GSTT2 or GSTM1 or GSTM5 or GSTM3 or MGST3 or GSTO1 or GSTM4 or GSTA4 or GSTA3 or GSTA5 or GSTK1 or GSTM2 or GSTA1 or GSTA2
   KEGG R07069; MetaNetX MNXR110777

15. MAR07050, EC 2.5.1.18
   bromobenzene-2,3-oxide + GSH + H+ → 2,3-dihydro-2-S-glutathionyl-3-hydroxy bromobenzene  (cytosol)
   Genes: MGST1 or GSTO2 or GSTP1 or MGST2 or GSTT2 or GSTM1 or GSTM5 or GSTM3 or MGST3 or GSTO1 or GSTM4 or GSTA4 or GSTA3 or GSTA5 or GSTK1 or GSTM2 or GSTA1 or GSTA2
   KEGG R07070; MetaNetX MNXR110778

16. MAR07079, EC 2.5.1.18
   1-nitronaphthalene-5,6-oxide + GSH + H+ → 1-nitro-5-hydroxy-6-glutathionyl-5,6-dihydronaphthalene  (cytosol)
   Genes: MGST1 or GSTO2 or GSTP1 or MGST2 or GSTT2 or GSTM1 or GSTM5 or GSTM3 or MGST3 or GSTO1 or GSTM4 or GSTA4 or GSTA3 or GSTA5 or GSTK1 or GSTM2 or GSTA1 or GSTA2
   KEGG R07025; MetaNetX MNXR110737

17. MAR07080, EC 2.5.1.18
   1-nitronaphthalene-5,6-oxide + GSH + H+ → 1-nitro-5-glutathionyl-6-hydroxy-5,6-dihydronaphthalene  (cytosol)
   Genes: MGST1 or GSTO2 or GSTP1 or MGST2 or GSTT2 or GSTM1 or GSTM5 or GSTM3 or MGST3 or GSTO1 or GSTM4 or GSTA4 or GSTA3 or GSTA5 or GSTK1 or GSTM2 or GSTA1 or GSTA2
   KEGG R07026; MetaNetX MNXR110738

18. MAR07083, EC 2.5.1.18
   1-nitronaphthalene-7,8-oxide + GSH + H+ → 1-nitro-7-hydroxy-8-glutathionyl-7,8-dihydronaphthalene  (cytosol)
   Genes: MGST1 or GSTO2 or GSTP1 or MGST2 or GSTT2 or GSTM1 or GSTM5 or GSTM3 or MGST3 or GSTO1 or GSTM4 or GSTA4 or GSTA3 or GSTA5 or GSTK1 or GSTM2 or GSTA1 or GSTA2
   KEGG R07023; MetaNetX MNXR110735

19. MAR07084, EC 2.5.1.18
   1-nitronaphthalene-7,8-oxide + GSH + H+ → 1-nitro-7-glutathionyl-8-hydroxy-7,8-dihydronaphthalene  (cytosol)
   Genes: MGST1 or GSTO2 or GSTP1 or MGST2 or GSTT2 or GSTM1 or GSTM5 or GSTM3 or MGST3 or GSTO1 or GSTM4 or GSTA4 or GSTA3 or GSTA5 or GSTK1 or GSTM2 or GSTA1 or GSTA2
   KEGG R07024; MetaNetX MNXR110736

20. MAR07089, EC 2.5.1.18
   2,2-dichloroacetaldehyde + GSH + H+ → S-(2,2-dichloro-1-hydroxy)ethyl glutathione  (cytosol)
   Genes: MGST1 or GSTO2 or GSTP1 or MGST2 or GSTT2 or GSTM1 or GSTM5 or GSTM3 or MGST3 or GSTO1 or GSTM4 or GSTA4 or GSTA3 or GSTA5 or GSTK1 or GSTM2 or GSTA1 or GSTA2
   KEGG R07091; MetaNetX MNXR110799

21. MAR07100, EC 2.5.1.18
   2-bromoacetaldehyde + GSH → 2 H+ + hydrobromic acid + S-(formylmethyl)glutathione  (cytosol)
   Genes: MGST1 or GSTO2 or GSTP1 or MGST2 or GSTT2 or GSTM1 or GSTM5 or GSTM3 or MGST3 or GSTO1 or GSTM4 or GSTA4 or GSTA3 or GSTA5 or GSTK1 or GSTM2 or GSTA1 or GSTA2
   KEGG R07116; MetaNetX MNXR110824 Closed in the default model.

22. MAR07106
   3 H+ + S-(formylmethyl)glutathione → S-(2-hydroxyethyl)glutathione  (cytosol)
   KEGG R07120; MetaNetX MNXR110828 Closed in the default model.

23. MAR07103
   1,2-dibromoethane + GSH → glutathione episulfonium ion + 2 H+ + 2 hydrobromic acid  (cytosol)
   Genes: MGST1 or GSTO2 or GSTP1 or MGST2 or GSTT2 or GSTT2B or GSTM1 or GSTM5 or GSTM3 or MGST3 or GSTO1 or GSTM4 or GSTA4 or GSTA3 or GSTA5 or GSTK1 or GSTM2 or GSTA1 or GSTA2
   KEGG R07113; MetaNetX MNXR110821

24. MAR07104
   glutathione episulfonium ion + H2O → S-(2-hydroxyethyl)glutathione  (cytosol)
   KEGG R07117; MetaNetX MNXR110825

25. MAR07001, EC 1.14.14.1
   H+ + NADPH + naphthalene + O2 → (1R,2S)-naphthalene 1,2-oxide + H2O + NADP+  (cytosol)
   Genes: CYP3A43 or CYP3A5 or CYP2C18 or CYP1B1 or CYP2C9 or CYP2C8 or CYP1A1 or CYP3A4 or CYP3A7 or CYP2C19 or CYP3A7-CYP3A51P
   KEGG R07000; MetaNetX MNXR110713 Closed in the default model.

26. MAR07004, EC 3.3.2.9
   (1R,2S)-naphthalene 1,2-oxide + H2O → 1,2-dihydronaphthalene-1,2-diol  (cytosol)
   Genes: EPHX1
   KEGG R07013; MetaNetX MNXR110726

27. MAR07005, EC 1.3.1.20
   1,2-dihydronaphthalene-1,2-diol + NADP+ → H+ + NADPH + naphthalene-1,2-diol  (cytosol)
   Genes: DHDH or AKR1C2 or AKR1C1 or AKR1C3 or AKR1C4
   KEGG R07015; MetaNetX MNXR97389 Closed in the default model.

28. MAR07006
   naphthalene-1,2-diol → 1,2-naphthoquinone + 2 H+  (cytosol)
   KEGG R07017; MetaNetX MNXR110729

29. MAR07007
   1,2-dihydronaphthalene-1,2-diol + H+ + NADPH + O2 → 1,2-dihydroxy-3,4-epoxy-1,2,3,4-tetrahydronaphthalene + H2O + NADP+  (cytosol)
   KEGG R07016; MetaNetX MNXR110728

30. MAR07008
   (1R,2S)-naphthalene 1,2-oxide → 1-naphthol  (cytosol)
   KEGG R07009; MetaNetX MNXR110722

31. MAR07009
   1-naphthol + H+ + NADPH + O2 → 1,4-dihydroxynaphthalene + H2O + NADP+  (cytosol)
   KEGG R07018; MetaNetX MNXR110730

32. MAR07010
   1,4-dihydroxynaphthalene → 1,4-naphthoquinone + 2 H+  (cytosol)
   KEGG R07019; MetaNetX MNXR110731

33. MAR07011
   (1R,2S)-naphthalene 1,2-oxide → 2-naphthol  (cytosol)
   KEGG R07011; MetaNetX MNXR110724

34. MAR07012
   2-naphthol + H+ + NADPH + O2 → H2O + NADP+ + naphthalene-1,2-diol  (cytosol)
   KEGG R07020; MetaNetX MNXR110732

35. MAR07002, EC 1.14.14.1
   H+ + NADPH + naphthalene + O2 → (1S,2R)-naphthalene 1,2-oxide + H2O + NADP+  (cytosol)
   Genes: CYP3A43 or CYP3A5 or CYP2C18 or CYP1B1 or CYP2C9 or CYP2C8 or CYP1A1 or CYP3A4 or CYP3A7 or CYP2C19 or CYP3A7-CYP3A51P
   KEGG R07001; MetaNetX MNXR110714

36. MAR07014, EC 3.3.2.9
   (1S,2R)-naphthalene 1,2-oxide + H2O → 1,2-dihydronaphthalene-1,2-diol  (cytosol)
   Genes: EPHX1
   KEGG R07014; MetaNetX MNXR110727 Closed in the default model.

37. MAR07015
   (1S,2R)-naphthalene 1,2-oxide → 1-naphthol  (cytosol)
   KEGG R07010; MetaNetX MNXR110723 Closed in the default model.

38. MAR07016
   (1S,2R)-naphthalene 1,2-oxide → 2-naphthol  (cytosol)
   KEGG R07012; MetaNetX MNXR110725 Closed in the default model.

39. MAR07017, EC 1.14.14.1
   aflatoxin B1 + H+ + NADPH + O2 → aflatoxin Q1 + H2O + NADP+  (cytosol)
   Genes: CYP3A43 or CYP3A5 or CYP2C18 or CYP1B1 or CYP2C9 or CYP2C8 or CYP1A1 or CYP3A4 or CYP3A7 or CYP2C19
   KEGG R09404; MetaNetX MNXR112828

40. MAR07018, EC 1.14.14.1
   aflatoxin B1 + H+ + NADPH + O2 → aflatoxin M1 + H2O + NADP+  (cytosol)
   Genes: CYP1A2
   KEGG R09405; MetaNetX MNXR112829

41. MAR07019, EC 1.14.14.1
   aflatoxin M1 + H+ + NADPH + O2 ⇌ aflatoxin M1-8,9-epoxide + H2O + NADP+  (cytosol)
   Genes: CYP3A43 or CYP3A5 or CYP2C18 or CYP1B1 or CYP2C9 or CYP2C8 or CYP1A1 or CYP3A4 or CYP3A7 or CYP2C19
   KEGG R09406; MetaNetX MNXR112830

42. MAR07020, EC 1.14.14.1
   aflatoxin B1 + H+ + NADPH + O2 → aflatoxin B1-endo-8,9-epoxide + H2O + NADP+  (cytosol)
   Genes: CYP1A2
   KEGG R09407; MetaNetX MNXR112831

43. MAR07021, EC 1.14.14.1
   aflatoxin B1 + H+ + NADPH + O2 → aflatoxin B1-exo-8,9-epoxide + H2O + NADP+  (cytosol)
   Genes: CYP3A43 or CYP3A5 or CYP2C18 or CYP1B1 or CYP2C9 or CYP2C8 or CYP1A1 or CYP3A4 or CYP3A7 or CYP2C19 or CYP3A7-CYP3A51P
   KEGG R09408; MetaNetX MNXR112832 Closed in the default model.

44. MAR07023, EC 3.3.2.9
   aflatoxin B1-exo-8,9-epoxide + H2O → aflatoxin B1 diol  (cytosol)
   Genes: EPHX1
   KEGG R09410; MetaNetX MNXR112834

45. MAR07024
   aflatoxin B1 diol → aflatoxin B1 dialdehyde + H+  (cytosol)
   KEGG R09411; MetaNetX MNXR112835

46. MAR07025, EC 1.1.1.11
   aflatoxin B1 dialdehyde + 2 H+ → 1,2,3,4-tetrahydro-alpha,7-dihydroxy-beta-(hydroxymethyl)-9-methoxy-3,4-dioxocyclopenta[c][1]benzopyran-6-propanal  (cytosol)
   Genes: AKR7A2 or AKR7A3
   KEGG R09412; MetaNetX MNXR112836

47. MAR07026, EC 1.1.1.11
   1,2,3,4-tetrahydro-alpha,7-dihydroxy-beta-(hydroxymethyl)-9-methoxy-3,4-dioxocyclopenta[c][1]benzopyran-6-propanal + 3 H+ → 6-[2,3-dihydroxy-1-(hydroxymethyl)propyl]-1,2-dihydro-7-hydroxy-9-methoxy-cyclopenta[c][1]benzopyran-3,4-dione  (cytosol)
   Genes: AKR7A2 or AKR7A3
   KEGG R09414; MetaNetX MNXR112838

48. MAR07027, EC 1.1.1.11
   aflatoxin B1 dialdehyde + 2 H+ → alpha-(1,2-dihydroxyethyl)-1,2,3,4-tetrahydro-7-hydroxy-9-methoxy-3,4-dioxocyclopenta[c][1]benzopyran-6-acetaldehyde  (cytosol)
   Genes: AKR7A2 or AKR7A3
   KEGG R09413; MetaNetX MNXR112837 Closed in the default model.

49. MAR07028, EC 1.1.1.11
   alpha-(1,2-dihydroxyethyl)-1,2,3,4-tetrahydro-7-hydroxy-9-methoxy-3,4-dioxocyclopenta[c][1]benzopyran-6-acetaldehyde + 3 H+ → 6-[2,3-dihydroxy-1-(hydroxymethyl)propyl]-1,2-dihydro-7-hydroxy-9-methoxy-cyclopenta[c][1]benzopyran-3,4-dione  (cytosol)
   Genes: AKR7A2 or AKR7A3
   KEGG R09415; MetaNetX MNXR112839 Closed in the default model.

50. MAR07030, EC 1.14.14.1
   H+ + NADPH + O2 + trichloroethene → H2O + NADP+ + TAG epoxide  (cytosol)
   Genes: CYP3A43 or CYP3A5 or CYP2C18 or CYP1B1 or CYP2C9 or CYP2C8 or CYP1A1 or CYP3A4 or CYP3A7 or CYP2C19 or CYP3A7-CYP3A51P
   KEGG R07098; MetaNetX MNXR110806

51. MAR07031
   TAG epoxide → dichloroacetyl chloride  (cytosol)
   KEGG R07102; MetaNetX MNXR110810

52. MAR07032
   dichloroacetyl chloride + 2 NADPH + O2 → chloride + dichloroacetate + H2O + 2 NADP+  (cytosol)
   KEGG R07103; MetaNetX MNXR110811

53. MAR07033, EC 1.14.14.1
   H+ + NADPH + O2 + trichloroethene → chloral + H2O + NADP+  (cytosol)
   Genes: CYP3A43 or CYP3A5 or CYP2C18 or CYP1B1 or CYP2C9 or CYP2C8 or CYP1A1 or CYP3A4 or CYP3A7 or CYP2C19 or CYP3A7-CYP3A51P
   KEGG R07099; MetaNetX MNXR110807

54. MAR07034
   chloral + H2O → chloral hydrate  (cytosol)
   KEGG R07101; MetaNetX MNXR110809

55. MAR07035, EC 1.2.1.5
   chloral hydrate + NAD+ → 2 H+ + NADH + trichloroacetate  (cytosol)
   Genes: ALDH3B1 or ALDH3A1 or ALDH3B2 or ALDH1A3
   KEGG R07104; MetaNetX MNXR110812 Closed in the default model.

56. MAR07037
   NADPH + trichloroacetate → chloride + dichloroacetate + NADP+  (cytosol)
   KEGG R07123; MetaNetX MNXR110830 Closed in the default model.

57. MAR07038, EC 1.1.1.1
   chloral hydrate + H+ + NADH → H2O + NAD+ + trichloroethanol  (cytosol)
   Genes: ADHFE1 or ADH6 or ADH1A or ADH7 or ADH1B or ADH5 or ADH4 or ADH1C
   KEGG R07105; MetaNetX MNXR110813

58. MAR07036, EC 1.14.14.1
   H+ + 2 NADPH + 2 O2 + trichloroethanol → 3 H2O + 2 NADP+ + trichloroacetate  (cytosol)
   Genes: CYP3A43 or CYP3A5 or CYP2C18 or CYP1B1 or CYP2C9 or CYP2C8 or CYP1A1 or CYP3A4 or CYP3A7 or CYP2C19 or CYP3A7-CYP3A51P
   KEGG R07107; MetaNetX MNXR110815 Closed in the default model.

59. MAR07039, EC 2.4.1.17
   trichloroethanol + UDP-glucuronate → H+ + trichloroethanol glucuronide + UDP  (cytosol)
   Genes: UGT2B10 or UGT2A3 or UGT2B28 or UGT3A1 or UGT2B4 or UGT1A6 or UGT3A2 or UGT2B7 or UGT2A1 or UGT2B15 or UGT2B17 or UGT2B11 or UGT1A5 or UGT1A9 or UGT1A1 or UGT1A8 or UGT1A10 or UGT1A3 or UGT1A7 or UGT1A4
   KEGG R07106; MetaNetX MNXR110814

60. MAR07040, EC 1.14.14.1
   bromobenzene + H+ + NADPH + O2 → bromobenzene-3,4-oxide + H2O + NADP+  (cytosol)
   Genes: CYP3A43 or CYP3A5 or CYP2C18 or CYP1B1 or CYP2C9 or CYP2C8 or CYP1A1 or CYP3A4 or CYP3A7 or CYP2C19 or CYP3A7-CYP3A51P
   KEGG R07066; MetaNetX MNXR110774

61. MAR07042, EC 3.3.2.9
   bromobenzene-3,4-oxide + H2O → bromobenzene-3,4-dihydrodiol  (cytosol)
   Genes: EPHX1
   KEGG R07071; MetaNetX MNXR110779

62. MAR07047
   bromobenzene-3,4-dihydrodiol → 4-bromocatechol + 2 H+  (cytosol)
   KEGG R07078; MetaNetX MNXR110786

63. MAR07046
   4-bromocatechol → 4-bromo-3,5-cyclohexadiene-1,2-dione + 2 H+  (cytosol)
   KEGG R07077; MetaNetX MNXR110785

64. MAR07043
   bromobenzene-3,4-oxide → 4-bromophenol  (cytosol)
   KEGG R07073; MetaNetX MNXR110781 Closed in the default model.

65. MAR07044, EC 1.14.14.1
   4-bromophenol + H+ + NADPH + O2 → 4-bromophenol-2,3-epoxide + H2O + NADP+  (cytosol)
   Genes: CYP2E1
   KEGG R07075; MetaNetX MNXR110783 Closed in the default model.

66. MAR07045
   4-bromophenol-2,3-epoxide → 4-bromocatechol  (cytosol)
   KEGG R07076; MetaNetX MNXR110784 Closed in the default model.

67. MAR07048, EC 1.14.14.1
   bromobenzene + H+ + NADPH + O2 ⇌ bromobenzene-2,3-oxide + H2O + NADP+  (cytosol)
   Genes: CYP3A43 or CYP3A5 or CYP2C18 or CYP1B1 or CYP2C9 or CYP2C8 or CYP1A1 or CYP3A4 or CYP3A7 or CYP2C19 or CYP3A7-CYP3A51P
   KEGG R07068; MetaNetX MNXR110776

68. MAR07049
   2-bromophenol ⇌ bromobenzene-2,3-oxide  (cytosol)
   KEGG R07074; MetaNetX MNXR110782

69. MAR07052, EC 1.14.14.1
   7,12-dimethylbenz[a]anthracene + H+ + NADPH + O2 → 1a,11b-dihydro-4,9-dimethylbenz[a]anthra[3,4-b]oxirene + H2O + NADP+  (cytosol)
   Genes: CYP1B1
   KEGG R09416; MetaNetX MNXR112840

70. MAR07055, EC 3.3.2.9
   1a,11b-dihydro-4,9-dimethylbenz[a]anthra[3,4-b]oxirene + H2O → trans-3,4-dihydro-3,4-dihydroxy-7,12-dimethylbenz[a]anthracene  (cytosol)
   Genes: EPHX1
   KEGG R09417; MetaNetX MNXR112841

71. MAR07056, EC 1.14.14.1
   H+ + NADPH + O2 + trans-3,4-dihydro-3,4-dihydroxy-7,12-dimethylbenz[a]anthracene → (1aalpha,2beta,3alpha,11calpha)-1a,2,3,11c-tetrahydro-6,11-dimethylbenzo[6,7]phenanthro[3,4-b]oxirene-2,3-diol + H2O + NADP+  (cytosol)
   Genes: CYP3A43 or CYP3A5 or CYP2C18 or CYP1B1 or CYP2C9 or CYP2C8 or CYP1A1 or CYP3A4 or CYP3A7 or CYP2C19 or CYP3A7-CYP3A51P
   KEGG R09418; MetaNetX MNXR112842

72. MAR07053, EC 1.14.14.1
   7,12-dimethylbenz[a]anthracene + H+ + NADPH + O2 → 7-hydroxymethyl-12-methylbenz[a]anthracene + H2O + NADP+  (cytosol)
   Genes: CYP3A43 or CYP3A5 or CYP2C18 or CYP1B1 or CYP2C9 or CYP2C8 or CYP1A1 or CYP3A4 or CYP3A7 or CYP2C19
   KEGG R09441; MetaNetX MNXR112864

73. MAR07057, EC 2.8.2.14
   7-hydroxymethyl-12-methylbenz[a]anthracene + PAPS → 7-hydroxymethyl-12-methylbenz[a]anthracene sulfate + PAP  (cytosol)
   Genes: SULT2A1
   KEGG R09444; MetaNetX MNXR112867

74. MAR07054, EC 1.14.14.1
   7,12-dimethylbenz[a]anthracene + H+ + NADPH + O2 → 7,12-dimethylbenz[a]anthracene 5,6-oxide + H2O + NADP+  (cytosol)
   Genes: CYP3A43 or CYP3A5 or CYP2C18 or CYP1B1 or CYP2C9 or CYP2C8 or CYP1A1 or CYP3A4 or CYP3A7 or CYP2C19 or CYP3A7-CYP3A51P
   KEGG R09442; MetaNetX MNXR112865

75. MAR07058, EC 3.3.2.9
   7,12-dimethylbenz[a]anthracene 5,6-oxide + H2O → trans-5,6-dihydro-5,6-dihydroxy-7,12-dimethylbenz[a]anthracene  (cytosol)
   Genes: EPHX1
   KEGG R09443; MetaNetX MNXR112866

76. MAR07059, EC 1.1.1.146, 1.1.1.184, 1.3.1.20
   4-(n-nitrosomethylamino)-1-(3-pyridyl)-1-butanone + H+ + NADPH → 4-(methylnitrosamino)-1-(3-pyridyl)-1-butanol + NADP+  (cytosol)
   Genes: DHDH or HSD11B1 or AKR1C2 or CBR1 or CBR3 or AKR1C1 or AKR1C3 or AKR1C4
   KEGG R09420; MetaNetX MNXR112844

77. MAR07063
   4-(methylnitrosamino)-1-(3-pyridyl)-1-butanol + H+ + NADPH + O2 → 1-(methylnitrosoamino)-4-(3-pyridinyl)-1,4-butanediol + H2O + NADP+  (cytosol)
   Genes: CYP2A13
   KEGG R09424; MetaNetX MNXR112848

78. MAR07073
   1-(methylnitrosoamino)-4-(3-pyridinyl)-1,4-butanediol → 5-(3-pyridyl)-2-hydroxytetrahydrofuran + N-nitrosomethanamine  (cytosol)
   KEGG R09434; MetaNetX MNXR112858

79. MAR07074
   5-(3-pyridyl)-2-hydroxytetrahydrofuran + NADPH + O2 → gamma-hydroxy-3-pyridinebutanoate + H2O + NADP+  (cytosol)
   KEGG R09439; MetaNetX MNXR112862

80. MAR07064
   4-(methylnitrosamino)-1-(3-pyridyl)-1-butanol + H+ + NADPH + O2 → alpha-[3-[(hydroxymethyl)nitrosoamino]propyl]-3-pyridinemethanol + H2O + NADP+  (cytosol)
   Genes: CYP2A13
   KEGG R09425; MetaNetX MNXR112849 Closed in the default model.

81. MAR07077
   alpha-[3-[(hydroxymethyl)nitrosoamino]propyl]-3-pyridinemethanol → alpha-[3-(nitrosoamino)propyl]-3-pyridinemethanol + formaldehyde  (cytosol)
   KEGG R09432; MetaNetX MNXR112856 Closed in the default model.

82. MAR07075
   alpha-[3-(nitrosoamino)propyl]-3-pyridinemethanol → 1-(3-pyridinyl)-1,4-butanediol + nitrogen  (cytosol)
   KEGG R09436; MetaNetX MNXR112860 Closed in the default model.

83. MAR07076
   1-(3-pyridinyl)-1,4-butanediol + NADPH + O2 → gamma-hydroxy-3-pyridinebutanoate + 2 H+ + H2O + NADP+  (cytosol)
   KEGG R09440; MetaNetX MNXR112863 Closed in the default model.

84. MAR07065, EC 2.4.1.17
   4-(methylnitrosamino)-1-(3-pyridyl)-1-butanol + UDP-glucuronate → 4-(methylnitrosamino)-1-(3-pyridyl)-1-butanol glucuronide + UDP  (cytosol)
   Genes: UGT2B10 or UGT2A3 or UGT2B28 or UGT3A1 or UGT2B4 or UGT1A6 or UGT3A2 or UGT2B7 or UGT2A1 or UGT2B15 or UGT2B17 or UGT2B11 or UGT1A5 or UGT1A9 or UGT1A1 or UGT1A8 or UGT1A10 or UGT1A3 or UGT1A7 or UGT1A4
   KEGG R09426; MetaNetX MNXR112850

85. MAR07066, EC 2.4.1.17
   4-(methylnitrosamino)-1-(3-pyridyl)-1-butanol + UDP-glucuronate → NNAL-N-glucuronide + UDP  (cytosol)
   Genes: UGT2B10 or UGT2A3 or UGT2B28 or UGT3A1 or UGT2B4 or UGT1A6 or UGT3A2 or UGT2B7 or UGT2A1 or UGT2B15 or UGT2B17 or UGT2B11 or UGT1A5 or UGT1A9 or UGT1A1 or UGT1A8 or UGT1A10 or UGT1A3 or UGT1A7 or UGT1A4
   KEGG R09427; MetaNetX MNXR112851

86. MAR07067
   4-(methylnitrosamino)-1-(3-pyridyl)-1-butanol + H+ + NADPH + O2 → 4-(methylnitrosamino)-1-(3-pyridyl-N-oxide)-1-butanol + H2O + NADP+  (cytosol)
   KEGG R09430; MetaNetX MNXR112854

87. MAR07060, EC 1.14.14.1
   4-(n-nitrosomethylamino)-1-(3-pyridyl)-1-butanone + H+ + NADPH + O2 → 4-[(hydroxymethyl)nitrosoamino]-1-(3-pyridinyl)-1-butanone + H2O + NADP+  (cytosol)
   Genes: CYP3A43 or CYP3A5 or CYP2C18 or CYP1B1 or CYP2C9 or CYP2C8 or CYP1A1 or CYP3A4 or CYP3A7 or CYP2C19 or CYP3A7-CYP3A51P
   KEGG R09421; MetaNetX MNXR112845

88. MAR07068
   4-[(hydroxymethyl)nitrosoamino]-1-(3-pyridinyl)-1-butanone → 4-(nitrosoamino)-1-(3-pyridinyl)-1-butanone + formaldehyde  (cytosol)
   KEGG R09431; MetaNetX MNXR112855

89. MAR07069
   4-(nitrosoamino)-1-(3-pyridinyl)-1-butanone → 4-hydroxy-1-(3-pyridinyl)-1-butanone + nitrogen  (cytosol)
   KEGG R09435; MetaNetX MNXR112859

90. MAR07070
   4-hydroxy-1-(3-pyridinyl)-1-butanone + NADPH + O2 → 3-succinoylpyridine + H+ + H2O + NADP+  (cytosol)
   KEGG R09438; MetaNetX MNXR112861

91. MAR07061, EC 1.14.14.1
   4-(n-nitrosomethylamino)-1-(3-pyridyl)-1-butanone + H+ + NADPH + O2 → 4-hydroxy-4-(methylnitrosoamino)-1-(3-pyridinyl)-1-butanone + H2O + NADP+  (cytosol)
   Genes: CYP2D6 or CYP2E1 or CYP2A13 or CYP2A7 or CYP2A6
   KEGG R09423; MetaNetX MNXR112847 Closed in the default model.

92. MAR07071
   4-hydroxy-4-(methylnitrosoamino)-1-(3-pyridinyl)-1-butanone → 4-oxo-1-(3-pyridyl)-1-butanone + N-nitrosomethanamine  (cytosol)
   KEGG R09433; MetaNetX MNXR112857 Closed in the default model.

93. MAR07072
   4-oxo-1-(3-pyridyl)-1-butanone + H+ + NADPH + O2 → 3-succinoylpyridine + H2O + NADP+  (cytosol)
   KEGG R09437 Closed in the default model.

94. MAR07062
   4-(n-nitrosomethylamino)-1-(3-pyridyl)-1-butanone + H+ + NADPH + O2 → 4-(methylnitrosamino)-1-(1-oxido-3-pyridinyl)-1-butanone + H2O + NADP+  (cytosol)
   KEGG R09429; MetaNetX MNXR112853

95. MAR07078, EC 1.14.14.1
   1-nitronaphthalene + 2 H+ + NADPH + O2 → 1-nitronaphthalene-5,6-oxide + H2O + NADP+  (cytosol)
   Genes: CYP3A43 or CYP3A5 or CYP2C18 or CYP1B1 or CYP2C9 or CYP2C8 or CYP1A1 or CYP3A4 or CYP3A7 or CYP2C19 or CYP3A7-CYP3A51P
   KEGG R07022; MetaNetX MNXR110734

96. MAR07081, EC 3.3.2.9
   1-nitronaphthalene-5,6-oxide + H2O → 1-nitro-5,6-dihydroxy-dihydronaphthalene  (cytosol)
   Genes: EPHX1
   KEGG R07027; MetaNetX MNXR110739

97. MAR07082, EC 1.14.14.1
   1-nitronaphthalene + 2 H+ + NADPH + O2 → 1-nitronaphthalene-7,8-oxide + H2O + NADP+  (cytosol)
   Genes: CYP3A43 or CYP3A5 or CYP2C18 or CYP1B1 or CYP2C9 or CYP2C8 or CYP1A1 or CYP3A4 or CYP3A7 or CYP2C19 or CYP3A7-CYP3A51P
   KEGG R07021; MetaNetX MNXR110733

98. MAR07085
   1-nitronaphthalene + 3 H+ → 1-nitrosonaphthalene + H2O  (cytosol)
   KEGG R07028; MetaNetX MNXR110740

99. MAR07086
   1-nitrosonaphthalene + 2 H+ → N-hydroxy-1-aminonaphthalene  (cytosol)
   KEGG R07029; MetaNetX MNXR110741

100. MAR07087
   2 H+ + N-hydroxy-1-aminonaphthalene → 1-naphthylamine + H2O  (cytosol)
   KEGG R07030; MetaNetX MNXR110742

101. MAR07088, EC 1.14.14.1
   1,1-dichloroethylene + H+ + NADPH + O2 → 2,2-dichloroacetaldehyde + H2O + NADP+  (cytosol)
   Genes: CYP3A43 or CYP3A5 or CYP2C18 or CYP1B1 or CYP2C9 or CYP2C8 or CYP1A1 or CYP3A4 or CYP3A7 or CYP2C19 or CYP3A7-CYP3A51P
   KEGG R07088; MetaNetX MNXR110796

102. MAR07090
   2,2-dichloroacetaldehyde + H2O → 2,2-dichloro-1,1-ethanediol  (cytosol)
   KEGG R07095; MetaNetX MNXR110803

103. MAR07099, EC 1.14.14.1
   1,2-dibromoethane + NADPH + O2 → 2-bromoacetaldehyde + H2O + hydrobromic acid + NADP+  (cytosol)
   Genes: CYP2E1
   KEGG R07112; MetaNetX MNXR110820 Closed in the default model.

104. MAR07688, EC 2.8.2.1
   PAPS + PNP → 4-nitrophenyl-sulfate + H+ + PAP  (cytosol)
   Genes: SULT1A1 or SULT1A2 or SULT1A4 or SULT1A3
   MetaNetX MNXR95042 Closed in the default model.

105. MAR08032, EC 1.14.13.-
   debrisoquin + H+ + NADPH + O2 → 4-hydroxy-debrisoquine + H2O + NADP+  (cytosol)
   Genes: CYP2C9 or CYP2C19
   MetaNetX MNXR102280

106. MAR08034, EC 1.14.13.-
   H+ + NADPH + O2 + PNP → 4-nitrocatechol + H2O + NADP+  (cytosol)
   Genes: CYP2E1
   MetaNetX MNXR102281 Closed in the default model.

107. MAR08036, EC 1.14.15.3
   H+ + lauric acid + NADPH + O2 → 12-hydroxydodecanoic acid + H2O + NADP+  (cytosol)
   Genes: CYP4A22 or CYP4A11
   MetaNetX MNXR99233 Closed in the default model.

108. MAR08037, EC 1.14.15.3
   H+ + myristic acid + NADPH + O2 → 14-hydroxytetradecanoic acid + H2O + NADP+  (cytosol)
   Genes: CYP4A22 or CYP4A11
   MetaNetX MNXR99236 Closed in the default model.

109. MAR08038, EC 1.14.15.3
   H+ + NADPH + O2 + palmitate → 16-hydroxyhexadecanoic acid + H2O + NADP+  (cytosol)
   Genes: CYP4A22 or CYP4A11
   KEGG R09451; MetaNetX MNXR99233

110. MAR08040, EC 1.14.14.1
   coumarin + H+ + NADPH + O2 → H2O + NADP+ + umbelliferone  (cytosol)
   Genes: CYP2A13 or CYP2A7 or CYP2A6
   MetaNetX MNXR102272 Closed in the default model.

111. MAR08043, EC 1.14.14.1
   antipyrine + H+ + NADPH + 0.5 O2 → edaravone + methanol + NADP+  (cytosol)
   Genes: CYP2C18
   MetaNetX MNXR102273

112. MAR08046, EC 1.14.13.-
   H+ + NADPH + O2 + omeprazole → 5-hydroxy-omeprazole + H2O + NADP+  (cytosol)
   Genes: CYP2C19
   MetaNetX MNXR102274

113. MAR08049, EC 1.14.14.1
   H+ + NADPH + O2 + paclitaxel → 6-hydroxypaclitaxel + H2O + NADP+  (cytosol)
   Genes: CYP2C8
   MetaNetX MNXR102275 Closed in the default model.

114. MAR08052, EC 1.14.13.-
   H+ + NADPH + O2 + tolbutamide → 4-hydroxy-tolbutamide + H2O + NADP+  (cytosol)
   Genes: CYP2C9
   MetaNetX MNXR102276 Closed in the default model.

115. MAR08055, EC 1.14.13.32
   H+ + NADPH + nifedipine + O2 → H2O + hydroxy-nifedipine + NADP+  (cytosol)
   Genes: CYP3A4
   MetaNetX MNXR102284 Closed in the default model.

116. MAR08059, EC 1.14.14.1
   ebastine + H+ + NADPH + O2 → H2O + hydroxylated-ebastine + NADP+  (endoplasmic reticulum)
   Genes: CYP4F12
   MetaNetX MNXR102292 Closed in the default model.

117. MAR08596, EC 1.14.13.80
   H+ + limonene + NADPH + O2 → (-)-trans-carveol + H2O + NADP+  (cytosol)
   Genes: CYP2C9 or CYP2C19
   MetaNetX MNXR102277

118. MAR08598
   H+ + limonene + NADPH + O2 → H2O + NADP+ + perillyl alcohol  (cytosol)
   Genes: CYP2C9 or CYP2C19
   MetaNetX MNXR102278 Closed in the default model.

119. MAR08601
   (+)-alpha-pinene + H+ + NADPH + O2 → alpha-pinene-oxide + H2O + NADP+  (cytosol)
   Genes: CYP2C9 or CYP2C19
   MetaNetX MNXR102279 Closed in the default model.

120. MAR09569, EC 3.1.3.1, 3.1.3.2, 3.1.3.41
   4-nitrophenyl-phosphate + H2O → Pi + PNP  (extracellular)
   Genes: ALDH3B1 or ACP3 or ACP5 or ACP2 or ACP4 or ACP1 or PXYLP1 or ALPL or ACP6 or ALPP or ALPG or ALPI or ALDH1A3
   Evidence: PMID 11797369, 1730777, 388794
   KEGG R03024; MetaNetX MNXR105353, MNXR107896 Closed in the default model.

Boundary reactions, extracellular, both ways: lovastatin-hydroxyacid form.

Boundary reactions, extracellular, closed by default: pitavastatin-M13.

Genes: CYP3A43, CYP3A5, CYP2C18, CYP1B1, CYP2C9, CYP2C8, CYP1A1, CYP3A4, CYP3A7, CYP2C19, CYP3A7-CYP3A51P, MGST1, GSTO2, GSTP1, MGST2, GSTT2, GSTM1, GSTM5, GSTM3, MGST3, GSTO1, GSTM4, GSTA4, GSTA3, GSTA5, GSTK1, GSTM2, GSTA1, GSTA2, EPHX1, DHDH, AKR1C2, AKR1C1, AKR1C3, AKR1C4, CYP1A2, AKR7A2, AKR7A3, ALDH3B1, ALDH3A1, ALDH3B2, ALDH1A3, ADHFE1, ADH6, ADH1A, ADH7, ADH1B, ADH5, ADH4, ADH1C, UGT2B10, UGT2A3, UGT2B28, UGT3A1, UGT2B4, UGT1A6, UGT3A2, UGT2B7, UGT2A1, UGT2B15, UGT2B17, UGT2B11, UGT1A5, UGT1A9, UGT1A1, UGT1A8, UGT1A10, UGT1A3, UGT1A7, UGT1A4, CYP2E1, SULT2A1, HSD11B1, CBR1, CBR3, CYP2D6, CYP2A13, CYP2A7, CYP2A6, GSTT2B, SULT1A1, SULT1A2, SULT1A4, SULT1A3, CYP4A22, CYP4A11, CYP4F12, ACP3, ACP5, ACP2, ACP4, ACP1, PXYLP1, ALPL, ACP6, ALPP, ALPG, ALPI